Pathway: Nucleotide metabolism - Vibrio gigantis
KEGG pathway vgi01232
Organism: Vibrio gigantis (Prokaryotes > Bacteria > other Gammaproteobacteria > Vibrio)
Projected from a reference pathway through KEGG orthologs, so not all of it need apply to this organism.
Only part of this genome's gene assignments is listed here.
Class: Pathway map

Deoxyribonucleotide biosynthesis, ADP/GDP/CDP/UDP => dATP/dGTP/dCTP/dUTP (module M00053, complete in this genome):
(1) ADP => dADP. dADP + Thioredoxin disulfide + H2O <=> Thioredoxin + ADP (R02017, EC 1.17.4.1). Catalysed by ribonucleoside-diphosphate reductase alpha chain: nrdE (MID13_09410), nrdA (MID13_09610); ribonucleoside-diphosphate reductase beta chain: nrdF (MID13_09405), nrdB (MID13_09615).
(2) dADP <=> dATP. ATP + dADP <=> ADP + dATP (R01137, EC 2.7.4.6). Catalysed by nucleoside-diphosphate kinase: ndk (MID13_03020).
(3) New starting compound: GDP => dGDP. dGDP + Thioredoxin disulfide + H2O <=> GDP + Thioredoxin (R02019, EC 1.17.4.1). Catalysed by ribonucleoside-diphosphate reductase alpha chain: nrdE, nrdA; ribonucleoside-diphosphate reductase beta chain: nrdF, nrdB.
(4) dGDP <=> dGTP. ATP + dGDP <=> ADP + dGTP (R01857, EC 2.7.4.6). Catalysed by nucleoside-diphosphate kinase: ndk.
(5) New starting compound: CDP => dCDP. dCDP + Thioredoxin disulfide + H2O <=> Thioredoxin + CDP (R02024, EC 1.17.4.1). Catalysed by ribonucleoside-diphosphate reductase alpha chain: nrdE, nrdA; ribonucleoside-diphosphate reductase beta chain: nrdF, nrdB.
(6) dCDP <=> dCTP. ATP + dCDP <=> ADP + dCTP (R02326, EC 2.7.4.6). Catalysed by nucleoside-diphosphate kinase: ndk.
(7) New starting compound: UDP <=> dUDP. dUDP + Thioredoxin disulfide + H2O <=> Thioredoxin + UDP (R02018, EC 1.17.4.1). Catalysed by ribonucleoside-diphosphate reductase alpha chain: nrdE, nrdA; ribonucleoside-diphosphate reductase beta chain: nrdF, nrdB.
(8) dUDP <=> dUTP. ATP + dUDP <=> ADP + dUTP (R02331, EC 2.7.4.6). Catalysed by nucleoside-diphosphate kinase: ndk.

Guanine ribonucleotide biosynthesis, IMP => GDP,GTP (module M00050, complete in this genome):
(1) IMP => Xanthosine 5'-phosphate. IMP + NAD+ + H2O <=> Xanthosine 5'-phosphate + NADH + H+ (R01130, EC 1.1.1.205). Catalysed by IMP dehydrogenase: guaB (MID13_03080).
(2) Xanthosine 5'-phosphate => GMP. ATP + Xanthosine 5'-phosphate + Ammonia <=> AMP + Diphosphate + GMP (R01230, EC 6.3.5.2). Catalysed by GMP synthase (glutamine-hydrolysing): guaA (MID13_03085). Alternatively: ATP + Xanthosine 5'-phosphate + L-Glutamine + H2O <=> AMP + Diphosphate + GMP + L-Glutamate (R01231, EC 6.3.5.2). Catalysed by GMP synthase (glutamine-hydrolysing): guaA.
(3) GMP <=> GDP. ATP + GMP <=> ADP + GDP (R00332, EC 2.7.4.8). Catalysed by guanylate kinase: gmk (MID13_00740).
(4) GDP <=> GTP. ATP + GDP <=> ADP + GTP (R00330, EC 2.7.4.6). Catalysed by nucleoside-diphosphate kinase: ndk.

Pyrimidine ribonucleotide biosynthesis, UMP => UDP/UTP,CDP/CTP (module M00052, complete in this genome):
(1) UMP <=> UDP. ATP + UMP <=> ADP + UDP (R00158, EC 2.7.4.22). Catalysed by uridylate kinase: pyrH (MID13_11805).
(2) UDP <=> UTP. ATP + UDP <=> ADP + UTP (R00156, EC 2.7.4.6). Catalysed by nucleoside-diphosphate kinase: ndk.
(3) UTP => CTP. ATP + UTP + Ammonia <=> ADP + Orthophosphate + CTP (R00571, EC 6.3.4.2). Catalysed by CTP synthase: MID13_13070. Alternatively: ATP + UTP + L-Glutamine + H2O <=> ADP + Orthophosphate + CTP + L-Glutamate (R00573, EC 6.3.4.2). Catalysed by CTP synthase: MID13_13070.
(4) CTP <=> CDP. ATP + CDP <=> ADP + CTP (R00570, EC 2.7.4.6). Catalysed by nucleoside-diphosphate kinase: ndk.

Adenine ribonucleotide degradation, AMP => Urate (module M00958, complete in this genome):
(1) AMP => IMP. Reaction R00181.
(2) IMP => Inosine. IMP + H2O <=> Inosine + Orthophosphate (R01126, EC 3.1.3.5). Catalysed by 5'-nucleotidase: MID13_03265, MID13_19300; 5'/3'-nucleotidase: surE (MID13_13040); 5'-nucleotidase / UDP-sugar diphosphatase: ushA (MID13_03720).
(3) From the substrate of step 1: AMP => Adenosine. AMP + H2O <=> Adenosine + Orthophosphate (R00183, EC 3.1.3.5). Catalysed by 5'-nucleotidase: MID13_03265, MID13_19300; 5'/3'-nucleotidase: surE; 5'-nucleotidase / UDP-sugar diphosphatase: ushA.
(4) Adenosine => Inosine. Adenosine + H2O <=> Inosine + Ammonia (R01560, EC 3.5.4.4). Catalysed by adenosine deaminase: MID13_16095; purine-nucleoside/S-methyl-5'-thioadenosine phosphorylase / adenosine deaminase: pgeF (MID13_02795).
(5) Inosine <=> Hypoxanthine. Inosine + Orthophosphate <=> Hypoxanthine + alpha-D-Ribose 1-phosphate (R01863, EC 2.4.2.1). Catalysed by purine-nucleoside phosphorylase: deoD (MID13_12405), deoD (MID13_16835); purine-nucleoside/S-methyl-5'-thioadenosine phosphorylase / adenosine deaminase: pgeF; purine/pyrimidine-nucleoside phosphorylase: MID13_23160.
(6) Hypoxanthine => Xanthine. Hypoxanthine + NAD+ + H2O <=> Xanthine + NADH + H+ (R01768, EC 1.17.1.4). Catalysed by xanthine dehydrogenase small subunit: xdhA (MID13_22730); xanthine dehydrogenase large subunit: xdhB (MID13_22735).
(7) Xanthine => Urate. Xanthine + NAD+ + H2O <=> Urate + NADH + H+ (R02103, EC 1.17.1.4). Catalysed by xanthine dehydrogenase small subunit: xdhA; xanthine dehydrogenase large subunit: xdhB.

Adenine ribonucleotide biosynthesis, IMP => ADP,ATP (module M00049, complete in this genome):
(1) IMP => N6-(1,2-Dicarboxyethyl)-AMP. GTP + IMP + L-Aspartate <=> GDP + Orthophosphate + N6-(1,2-Dicarboxyethyl)-AMP (R01135, EC 6.3.4.4). Catalysed by adenylosuccinate synthase: MID13_01370, MID13_07245.
(2) N6-(1,2-Dicarboxyethyl)-AMP => AMP. N6-(1,2-Dicarboxyethyl)-AMP <=> Fumarate + AMP (R01083, EC 4.3.2.2). Catalysed by adenylosuccinate lyase: purB (MID13_05355).
(3) AMP <=> ADP. ATP + AMP <=> 2 ADP (R00127, EC 2.7.4.3). Catalysed by adenylate kinase: adk (MID13_11395).
(4) ADP <=> ATP. ATP + NDP <=> ADP + Nucleoside triphosphate (R00331, EC 2.7.4.6). Catalysed by nucleoside-diphosphate kinase: ndk.

Guanine ribonucleotide degradation, GMP => Urate (module M00959, complete in this genome):
(1) GMP => Guanosine. GMP + H2O <=> Guanosine + Orthophosphate (R01227, EC 3.1.3.5). Catalysed by 5'-nucleotidase: MID13_03265, MID13_19300; 5'/3'-nucleotidase: surE; 5'-nucleotidase / UDP-sugar diphosphatase: ushA.
(2) Guanosine <=> Guanine. Guanosine + Orthophosphate <=> Guanine + alpha-D-Ribose 1-phosphate (R02147, EC 2.4.2.1). Catalysed by purine-nucleoside phosphorylase: deoD; purine-nucleoside/S-methyl-5'-thioadenosine phosphorylase / adenosine deaminase: pgeF; purine/pyrimidine-nucleoside phosphorylase: MID13_23160.
(3) Guanine => Xanthine. Guanine + H2O <=> Xanthine + Ammonia (R01676, EC 3.5.4.3). Catalysed by guanine deaminase: guaD (MID13_22745).
(4) Xanthine => Urate. Reaction R02103 (xdhA, xdhB), as in step 7 of module M00958.

Pyrimidine deoxyribonucleotide biosynthesis, UDP => dTTP (module M00938, partly present):
(1) UDP <=> dUDP. Reaction R02018 (nrdE, nrdA, nrdF, nrdB), as in step 7 of module M00053.
(2) dUDP <=> dUTP. Reaction R02331 (ndk), as in step 8 of module M00053.
(3) dUTP => dUMP. Reaction R02100.
(4) dUMP => dTMP. dUMP + 5,10-Methylenetetrahydrofolate <=> Dihydrofolate + dTMP (R02101, EC 2.1.1.45). Catalysed by thymidylate synthase: MID13_02625.
(5) dTMP => dTDP. ATP + dTMP <=> ADP + dTDP (R02094, EC 2.7.4.9). Catalysed by dTMP kinase: tmk (MID13_10455).
(6) dTDP <=> dTTP. ATP + dTDP <=> ADP + dTTP (R02093, EC 2.7.4.6). Catalysed by nucleoside-diphosphate kinase: ndk.

Further reactions:
- AMP => Adenine. AMP + H2O <=> Adenine + D-Ribose 5-phosphate (R00182, EC 3.2.2.4). Catalysed by pyrimidine/purine-5'-nucleotide nucleosidase: ppnN (MID13_12015).
- Adenine <=> AMP. AMP + Diphosphate <=> Adenine + 5-Phospho-alpha-D-ribose 1-diphosphate (R00190, EC 2.4.2.7). Catalysed by adenine phosphoribosyltransferase: apt (MID13_11000).
- Adenine => Hypoxanthine. Adenine + H2O <=> Hypoxanthine + Ammonia (R01244, EC 3.5.4.2). Catalysed by adenine deaminase: MID13_12175.
- Hypoxanthine => IMP. IMP + Diphosphate <=> Hypoxanthine + 5-Phospho-alpha-D-ribose 1-diphosphate (R01132, EC 2.4.2.8). Catalysed by hypoxanthine phosphoribosyltransferase: hpt (MID13_12790).
- GMP => IMP. IMP + Ammonia + NADP+ <=> GMP + NADPH + H+ (R01134, EC 1.7.1.7). Catalysed by GMP reductase: MID13_17765.
- dGTP => Deoxyguanosine. dGTP + H2O <=> Deoxyguanosine + Triphosphate (R01856, EC 3.1.5.1). Catalysed by dGTPase: MID13_04425.
- dGMP => Deoxyguanosine. dGMP + H2O <=> Deoxyguanosine + Orthophosphate (R01968, EC 3.1.3.5, 3.1.3.89). Catalysed by 5'-nucleotidase: MID13_03265, MID13_19300; 5'/3'-nucleotidase: surE; 5'-deoxynucleotidase: yfbR (MID13_04430); 5'-nucleotidase / UDP-sugar diphosphatase: ushA.
- Deoxyguanosine <=> Guanine. Deoxyguanosine + Orthophosphate <=> Guanine + 2-Deoxy-D-ribose 1-phosphate (R01969, EC 2.4.2.1). Catalysed by purine-nucleoside phosphorylase: deoD.
- Guanine => GMP. GMP + Diphosphate <=> Guanine + 5-Phospho-alpha-D-ribose 1-diphosphate (R01229, EC 2.4.2.22, 2.4.2.8). Catalysed by hypoxanthine phosphoribosyltransferase: hpt; xanthine phosphoribosyltransferase: tet(34) (MID13_12145).
- dGMP <=> dGDP. ATP + dGMP <=> ADP + dGDP (R02090, EC 2.7.4.8). Catalysed by guanylate kinase: gmk.
- CMP => Cytosine. CMP + H2O <=> Cytosine + D-Ribose 5-phosphate (R00510, EC 3.2.2.10). Catalysed by pyrimidine/purine-5'-nucleotide nucleosidase: ppnN.
- Cytosine => Uracil. Cytosine + H2O <=> Uracil + Ammonia (R00974, EC 3.5.4.1). Catalysed by cytosine/creatinine deaminase: MID13_21475.
- Uracil => UMP. UMP + Diphosphate <=> Uracil + 5-Phospho-alpha-D-ribose 1-diphosphate (R00966, EC 2.4.2.9). Catalysed by uracil phosphoribosyltransferase: upp (MID13_11650).
- UMP => Uridine. UMP + H2O <=> Uridine + Orthophosphate (R00963, EC 3.1.3.5, 3.1.3.-). Catalysed by 5'-nucleotidase: MID13_03265, MID13_19300; 5'/3'-nucleotidase: surE; pyrimidine 5'-nucleotidase: yjjG (MID13_20915); 5'-nucleotidase / UDP-sugar diphosphatase: ushA.
- Uridine => UMP. ATP + Uridine <=> ADP + UMP (R00964, EC 2.7.1.48). Catalysed by uridine kinase: udk (MID13_10545).
- UMP => Uracil. UMP + H2O <=> Uracil + D-Ribose 5-phosphate (R12955, EC 3.2.2.10). Catalysed by pyrimidine/purine-5'-nucleotide nucleosidase: ppnN.
- Uridine => UMP. GTP + Uridine <=> GDP + UMP (R00968, EC 2.7.1.48). Catalysed by uridine kinase: udk.
- Uridine <=> Uracil. Uridine + Orthophosphate <=> Uracil + alpha-D-Ribose 1-phosphate (R01876, EC 2.4.2.2, 2.4.2.3). Catalysed by uridine phosphorylase: udp (MID13_05085), MID13_06610; purine/pyrimidine-nucleoside phosphorylase: MID13_23160.
- CMP => Cytidine. CMP + H2O <=> Cytidine + Orthophosphate (R00511, EC 3.1.3.5, 3.1.3.-). Catalysed by 5'-nucleotidase: MID13_03265, MID13_19300; 5'/3'-nucleotidase: surE; pyrimidine 5'-nucleotidase: yjjG; 5'-nucleotidase / UDP-sugar diphosphatase: ushA.
- Cytidine => CMP. ATP + Cytidine <=> ADP + CMP (R00513, EC 2.7.1.48). Catalysed by uridine kinase: udk.
- CMP <=> CDP. ATP + CMP <=> ADP + CDP (R00512, EC 2.7.4.25). Catalysed by CMP/dCMP kinase: cmk (MID13_05200).
- Cytidine => CMP. GTP + Cytidine <=> GDP + CMP (R00517, EC 2.7.1.48). Catalysed by uridine kinase: udk.
- Cytidine => Uridine. Cytidine + H2O <=> Uridine + Ammonia (R01878, EC 3.5.4.5). Catalysed by cytidine deaminase: cdd (MID13_06740).
- Cytidine <=> Cytosine. Cytidine + Orthophosphate <=> Cytosine + alpha-D-Ribose 1-phosphate (R02296, EC 2.4.2.2). Catalysed by purine/pyrimidine-nucleoside phosphorylase: MID13_23160.
- dCMP => dUMP. dCMP + H2O <=> dUMP + Ammonia (R01663, EC 3.5.4.12). Catalysed by dCMP deaminase: MID13_17565.
- dUMP => dUDP. ATP + dUMP <=> ADP + dUDP (R02098, EC 2.7.4.9). Catalysed by dTMP kinase: tmk.
- dUMP => Deoxyuridine. dUMP + H2O <=> Deoxyuridine + Orthophosphate (R02102, EC 3.1.3.5, 3.1.3.89, 3.1.3.-). Catalysed by 5'-nucleotidase: MID13_03265, MID13_19300; 5'/3'-nucleotidase: surE; 5'-deoxynucleotidase: yfbR; pyrimidine 5'-nucleotidase: yjjG; 5'-nucleotidase / UDP-sugar diphosphatase: ushA.
- Deoxyuridine => dUMP. ATP + Deoxyuridine <=> ADP + dUMP (R02099, EC 2.7.1.21). Catalysed by thymidine kinase: MID13_05455.
- dCMP => Deoxycytidine. dCMP + H2O <=> Deoxycytidine + Orthophosphate (R01664, EC 3.1.3.5, 3.1.3.89, 3.1.3.-). Catalysed by 5'-nucleotidase: MID13_03265, MID13_19300; 5'/3'-nucleotidase: surE; 5'-deoxynucleotidase: yfbR; pyrimidine 5'-nucleotidase: yjjG; 5'-nucleotidase / UDP-sugar diphosphatase: ushA.
- dCMP <=> dCDP. ATP + dCMP <=> ADP + dCDP (R01665, EC 2.7.4.25). Catalysed by CMP/dCMP kinase: cmk.
- Deoxycytidine => Deoxyuridine. Deoxycytidine + H2O <=> Deoxyuridine + Ammonia (R02485, EC 3.5.4.5). Catalysed by cytidine deaminase: cdd.
- dTMP => Thymidine. dTMP + H2O <=> Thymidine + Orthophosphate (R01569, EC 3.1.3.5, 3.1.3.89, 3.1.3.-). Catalysed by 5'-nucleotidase: MID13_03265, MID13_19300; 5'/3'-nucleotidase: surE; 5'-deoxynucleotidase: yfbR; pyrimidine 5'-nucleotidase: yjjG; 5'-nucleotidase / UDP-sugar diphosphatase: ushA.
- Thymidine => dTMP. ATP + Thymidine <=> ADP + dTMP (R01567, EC 2.7.1.21). Catalysed by thymidine kinase: MID13_05455.
- dTMP => Thymine. dTMP + H2O <=> Thymine + 2-Deoxy-D-ribose 1-phosphate (R12956, EC 3.2.2.10). Catalysed by pyrimidine/purine-5'-nucleotide nucleosidase: ppnN.
- Thymidine <=> Thymine. Thymidine + Orthophosphate <=> Thymine + 2-Deoxy-D-ribose 1-phosphate (R01570, EC 2.4.2.2, 2.4.2.4). Catalysed by thymidine phosphorylase: deoA (MID13_12415); purine/pyrimidine-nucleoside phosphorylase: MID13_23160.
- dTTP => dTMP. dTTP + H2O <=> dTMP + Diphosphate (R11323, EC 3.6.1.9). Catalysed by nucleoside triphosphate diphosphatase: mazG (MID13_13075).
- Inosine <=> IMP. ATP + Inosine <=> ADP + IMP (R01131, EC 2.7.1.73). Catalysed by inosine kinase: MID13_05375, MID13_19180.
- Adenosine <=> Adenine. Adenosine + Orthophosphate <=> Adenine + alpha-D-Ribose 1-phosphate (R01561, EC 2.4.2.1). Catalysed by purine-nucleoside phosphorylase: deoD; purine-nucleoside/S-methyl-5'-thioadenosine phosphorylase / adenosine deaminase: pgeF; purine/pyrimidine-nucleoside phosphorylase: MID13_23160.
- Xanthine => Xanthosine 5'-phosphate. Xanthosine 5'-phosphate + Diphosphate <=> Xanthine + 5-Phospho-alpha-D-ribose 1-diphosphate (R02142, EC 2.4.2.22, 2.4.2.8). Catalysed by hypoxanthine phosphoribosyltransferase: hpt; xanthine phosphoribosyltransferase: tet(34).
- Xanthosine 5'-phosphate => Xanthosine. Xanthosine 5'-phosphate + H2O <=> Xanthosine + Orthophosphate (R02719, EC 3.1.3.5). Catalysed by 5'-nucleotidase: MID13_03265, MID13_19300; 5'/3'-nucleotidase: surE; 5'-nucleotidase / UDP-sugar diphosphatase: ushA.
- Xanthosine <=> Xanthine. Xanthosine + Orthophosphate <=> Xanthine + alpha-D-Ribose 1-phosphate (R02297, EC 2.4.2.1). Catalysed by purine-nucleoside phosphorylase: deoD; purine/pyrimidine-nucleoside phosphorylase: MID13_23160.
- ATP => AMP. ATP + H2O <=> AMP + Diphosphate (R00087, EC 3.6.1.9). Catalysed by nucleoside triphosphate diphosphatase: mazG.
- ATP => dATP. ATP + Formate <=> dATP + CO2 + H2O (R11634, EC 1.1.98.6). Catalysed by ribonucleoside-triphosphate reductase (formate): nrdD (MID13_19645).
- GTP => GMP. GTP + H2O <=> GMP + Diphosphate (R00426, EC 3.6.1.9). Catalysed by nucleoside triphosphate diphosphatase: mazG.
- GTP => dGTP. GTP + Formate <=> dGTP + CO2 + H2O (R11633, EC 1.1.98.6). Catalysed by ribonucleoside-triphosphate reductase (formate): nrdD.
- UTP => UMP. UTP + H2O <=> UMP + Diphosphate (R00662, EC 3.6.1.9). Catalysed by nucleoside triphosphate diphosphatase: mazG.
- UTP => dUTP. UTP + Formate <=> dUTP + CO2 + H2O (R11635, EC 1.1.98.6). Catalysed by ribonucleoside-triphosphate reductase (formate): nrdD.
- CTP => CMP. CTP + H2O <=> CMP + Diphosphate (R00515, EC 3.6.1.9). Catalysed by nucleoside triphosphate diphosphatase: mazG.
- CTP => dCTP. CTP + Formate <=> dCTP + CO2 + H2O (R11636, EC 1.1.98.6). Catalysed by ribonucleoside-triphosphate reductase (formate): nrdD.
- Guanosine <=> GMP. ATP + Guanosine <=> ADP + GMP (R01228, EC 2.7.1.73). Catalysed by inosine kinase: MID13_05375, MID13_19180.
- XTP => Xanthosine 5'-phosphate. XTP + H2O <=> Xanthosine 5'-phosphate + Diphosphate (R02720, EC 3.6.1.66). Catalysed by XTP/dITP diphosphohydrolase: MID13_13345.
- dIDP <=> dITP. ATP + dIDP <=> ADP + dITP (R03530, EC 2.7.4.6). Catalysed by nucleoside-diphosphate kinase: ndk.
- dITP => 2'-Deoxyinosine 5'-phosphate. dITP + H2O <=> 2'-Deoxyinosine 5'-phosphate + Diphosphate (R03531, EC 3.6.1.66). Catalysed by XTP/dITP diphosphohydrolase: MID13_13345.
- 2'-Deoxyinosine 5'-phosphate => Deoxyinosine. 2'-Deoxyinosine 5'-phosphate + H2O <=> Deoxyinosine + Orthophosphate (R12958, EC 3.1.3.5, 3.1.3.89). Catalysed by 5'-nucleotidase: MID13_03265, MID13_19300; 5'/3'-nucleotidase: surE; 5'-deoxynucleotidase: yfbR; 5'-nucleotidase / UDP-sugar diphosphatase: ushA.
- Deoxyinosine <=> Hypoxanthine. Deoxyinosine + Orthophosphate <=> Hypoxanthine + 2-Deoxy-D-ribose 1-phosphate (R02748, EC 2.4.2.1). Catalysed by purine-nucleoside phosphorylase: deoD.
- XTP => XDP. XTP + H2O <=> XDP + Orthophosphate (R12589, EC 3.6.1.73). Catalysed by inosine/xanthosine triphosphatase: yjjX (MID13_02760).
- ITP => IDP. ITP + H2O <=> IDP + Orthophosphate (R00719, EC 3.6.1.73). Catalysed by inosine/xanthosine triphosphatase: yjjX.
- IDP <=> ITP. ATP + IDP <=> ADP + ITP (R00722, EC 2.7.4.6). Catalysed by nucleoside-diphosphate kinase: ndk.
- dAMP <=> dADP. ATP + dAMP <=> ADP + dADP (R01547, EC 2.7.4.3). Catalysed by adenylate kinase: adk.
- dAMP => Deoxyadenosine. dAMP + H2O <=> Deoxyadenosine + Orthophosphate (R02088, EC 3.1.3.5, 3.1.3.89). Catalysed by 5'-nucleotidase: MID13_03265, MID13_19300; 5'/3'-nucleotidase: surE; 5'-deoxynucleotidase: yfbR; 5'-nucleotidase / UDP-sugar diphosphatase: ushA.
- Deoxyadenosine => Deoxyinosine. Deoxyadenosine + H2O <=> Deoxyinosine + Ammonia (R02556, EC 3.5.4.4). Catalysed by adenosine deaminase: MID13_16095.
- Deoxyadenosine <=> Adenine. Deoxyadenosine + Orthophosphate <=> Adenine + 2-Deoxy-D-ribose 1-phosphate (R02557, EC 2.4.2.1). Catalysed by purine-nucleoside phosphorylase: deoD.

Modules complete in this genome:
- Adenine ribonucleotide biosynthesis, IMP => ADP,ATP (M00049)
- Guanine ribonucleotide biosynthesis, IMP => GDP,GTP (M00050)
- Pyrimidine ribonucleotide biosynthesis, UMP => UDP/UTP,CDP/CTP (M00052)
- Deoxyribonucleotide biosynthesis, ADP/GDP/CDP/UDP => dATP/dGTP/dCTP/dUTP (M00053)
- Guanine ribonucleotide degradation, GMP => Urate (M00959)
- Adenine ribonucleotide degradation, AMP => Urate (M00958)
